Metabolic pathways - Cobetia marina (part 1 of 8)
KEGG pathway cmai01100
Organism: Cobetia marina (Prokaryotes > Bacteria > other Gammaproteobacteria > Cobetia)
Genes are placed on KEGG's reference pathway by orthology. The organism may not use every step.
Class: Pathway map

## Fatty acid biosynthesis, elongation (module M00083, complete in this genome)
1) Acetyl-[acyl-carrier protein] + Malonyl-[acyl-carrier protein] <=> Acetoacetyl-[acp]. Acetyl-[acyl-carrier protein] + Malonyl-[acyl-carrier protein] <=> Acetoacetyl-[acp] + CO2 + Acyl-carrier protein (R04355, EC 2.3.1.179, 2.3.1.41). Catalysed by 3-oxoacyl-[acyl-carrier-protein] synthase I: BFX80_00760, BFX80_03725; 3-oxoacyl-[acyl-carrier-protein] synthase II: BFX80_03710, BFX80_12680.
2) Acetoacetyl-[acp] <=> (3R)-3-Hydroxybutanoyl-[acyl-carrier protein]. (3R)-3-Hydroxybutanoyl-[acyl-carrier protein] + NADP+ <=> Acetoacetyl-[acp] + NADPH + H+ (R04533, EC 1.1.1.100). Catalysed by 3-oxoacyl-[acyl-carrier protein] reductase: BFX80_03715, fabG (BFX80_03880), BFX80_06885, BFX80_07155, BFX80_10670, BFX80_10675, fabG (BFX80_12690), BFX80_12950.
3) (3R)-3-Hydroxybutanoyl-[acyl-carrier protein] <=> But-2-enoyl-[acyl-carrier protein]. (3R)-3-Hydroxybutanoyl-[acyl-carrier protein] <=> But-2-enoyl-[acyl-carrier protein] + H2O (R04428, EC 4.2.1.59). Catalysed by 3-hydroxyacyl-[acyl-carrier protein] dehydratase / trans-2-decenoyl-[acyl-carrier protein] isomerase: BFX80_00765; 3-hydroxyacyl-[acyl-carrier-protein] dehydratase: BFX80_01670.
4) But-2-enoyl-[acyl-carrier protein] <=> Butyryl-[acp]. Butyryl-[acp] + NAD+ <=> But-2-enoyl-[acyl-carrier protein] + NADH + H+ (R04429, EC 1.3.1.9). Catalysed by enoyl-[acyl-carrier protein] reductase I: BFX80_07625; enoyl-[acyl-carrier protein] reductase / trans-2-enoyl-CoA reductase (NAD+): BFX80_02885. Alternatively: Butyryl-[acp] + NADP+ <=> But-2-enoyl-[acyl-carrier protein] + NADPH + H+ (R04430, EC 1.3.1.10). Catalysed by enoyl-[acyl-carrier protein] reductase I: BFX80_07625.
5) Butyryl-[acp] + Malonyl-[acyl-carrier protein] <=> 3-Oxohexanoyl-[acp]. Butyryl-[acp] + Malonyl-[acyl-carrier protein] <=> 3-Oxohexanoyl-[acp] + CO2 + Acyl-carrier protein (R04952, EC 2.3.1.179, 2.3.1.41). Catalysed by 3-oxoacyl-[acyl-carrier-protein] synthase I: BFX80_00760, BFX80_03725; 3-oxoacyl-[acyl-carrier-protein] synthase II: BFX80_03710, BFX80_12680.
6) 3-Oxohexanoyl-[acp] <=> (3R)-3-Hydroxyhexanoyl-[acyl-carrier protein]. (3R)-3-Hydroxyhexanoyl-[acyl-carrier protein] + NADP+ <=> 3-Oxohexanoyl-[acp] + NADPH + H+ (R04953, EC 1.1.1.100). Catalysed by 3-oxoacyl-[acyl-carrier protein] reductase: BFX80_03715, fabG, BFX80_06885, BFX80_07155, BFX80_10670, BFX80_10675, BFX80_12950.
7) (3R)-3-Hydroxyhexanoyl-[acyl-carrier protein] <=> trans-Hex-2-enoyl-[acp]. (3R)-3-Hydroxyhexanoyl-[acyl-carrier protein] <=> trans-Hex-2-enoyl-[acp] + H2O (R04954, EC 4.2.1.59). Catalysed by 3-hydroxyacyl-[acyl-carrier protein] dehydratase / trans-2-decenoyl-[acyl-carrier protein] isomerase: BFX80_00765; 3-hydroxyacyl-[acyl-carrier-protein] dehydratase: BFX80_01670.
8) trans-Hex-2-enoyl-[acp] <=> Hexanoyl-[acp]. Hexanoyl-[acp] + NAD+ <=> trans-Hex-2-enoyl-[acp] + NADH + H+ (R04955, EC 1.3.1.9). Catalysed by enoyl-[acyl-carrier protein] reductase I: BFX80_07625; enoyl-[acyl-carrier protein] reductase / trans-2-enoyl-CoA reductase (NAD+): BFX80_02885. Alternatively: Hexanoyl-[acp] + NADP+ <=> trans-Hex-2-enoyl-[acp] + NADPH + H+ (R04956, EC 1.3.1.10). Catalysed by enoyl-[acyl-carrier protein] reductase I: BFX80_07625.
9) Hexanoyl-[acp] + Malonyl-[acyl-carrier protein] <=> 3-Oxooctanoyl-[acp]. Hexanoyl-[acp] + Malonyl-[acyl-carrier protein] <=> 3-Oxooctanoyl-[acp] + CO2 + Acyl-carrier protein (R04957, EC 2.3.1.179, 2.3.1.41). Catalysed by 3-oxoacyl-[acyl-carrier-protein] synthase I: BFX80_00760, BFX80_03725; 3-oxoacyl-[acyl-carrier-protein] synthase II: BFX80_03710, BFX80_12680.
10) 3-Oxooctanoyl-[acp] <=> (3R)-3-Hydroxyoctanoyl-[acyl-carrier protein]. (3R)-3-Hydroxyoctanoyl-[acyl-carrier protein] + NADP+ <=> 3-Oxooctanoyl-[acp] + NADPH + H+ (R04536, EC 1.1.1.100). Catalysed by 3-oxoacyl-[acyl-carrier protein] reductase: BFX80_03715, fabG, BFX80_06885, BFX80_07155, BFX80_10670, BFX80_10675, BFX80_12950.
11) (3R)-3-Hydroxyoctanoyl-[acyl-carrier protein] <=> trans-Oct-2-enoyl-[acp]. (3R)-3-Hydroxyoctanoyl-[acyl-carrier protein] <=> trans-Oct-2-enoyl-[acp] + H2O (R04537, EC 4.2.1.59). Catalysed by 3-hydroxyacyl-[acyl-carrier protein] dehydratase / trans-2-decenoyl-[acyl-carrier protein] isomerase: BFX80_00765; 3-hydroxyacyl-[acyl-carrier-protein] dehydratase: BFX80_01670.
12) trans-Oct-2-enoyl-[acp] <=> Octanoyl-[acp]. Octanoyl-[acp] + NAD+ <=> trans-Oct-2-enoyl-[acp] + NADH + H+ (R04958, EC 1.3.1.9). Catalysed by enoyl-[acyl-carrier protein] reductase I: BFX80_07625; enoyl-[acyl-carrier protein] reductase / trans-2-enoyl-CoA reductase (NAD+): BFX80_02885. Alternatively: Octanoyl-[acp] + NADP+ <=> trans-Oct-2-enoyl-[acp] + NADPH + H+ (R04959, EC 1.3.1.10). Catalysed by enoyl-[acyl-carrier protein] reductase I: BFX80_07625.
13) Octanoyl-[acp] + Malonyl-[acyl-carrier protein] <=> 3-Oxodecanoyl-[acp]. Octanoyl-[acp] + Malonyl-[acyl-carrier protein] <=> 3-Oxodecanoyl-[acp] + CO2 + Acyl-carrier protein (R04960, EC 2.3.1.179, 2.3.1.41). Catalysed by 3-oxoacyl-[acyl-carrier-protein] synthase I: BFX80_00760, BFX80_03725; 3-oxoacyl-[acyl-carrier-protein] synthase II: BFX80_03710, BFX80_12680.
14) 3-Oxodecanoyl-[acp] <=> (3R)-3-Hydroxydecanoyl-[acyl-carrier protein]. (3R)-3-Hydroxydecanoyl-[acyl-carrier protein] + NADP+ <=> 3-Oxodecanoyl-[acp] + NADPH (R04534, EC 1.1.1.100). Catalysed by 3-oxoacyl-[acyl-carrier protein] reductase: BFX80_03715, fabG, BFX80_06885, BFX80_07155, BFX80_10670, BFX80_10675, BFX80_12950.
15) (3R)-3-Hydroxydecanoyl-[acyl-carrier protein] <=> trans-Dec-2-enoyl-[acp]. (3R)-3-Hydroxydecanoyl-[acyl-carrier protein] <=> trans-Dec-2-enoyl-[acp] + H2O (R04535, EC 4.2.1.59). Catalysed by 3-hydroxyacyl-[acyl-carrier protein] dehydratase / trans-2-decenoyl-[acyl-carrier protein] isomerase: BFX80_00765; 3-hydroxyacyl-[acyl-carrier-protein] dehydratase: BFX80_01670.
16) trans-Dec-2-enoyl-[acp] <=> Decanoyl-[acp]. Decanoyl-[acp] + NAD+ <=> trans-Dec-2-enoyl-[acp] + NADH + H+ (R04961, EC 1.3.1.9). Catalysed by enoyl-[acyl-carrier protein] reductase I: BFX80_07625; enoyl-[acyl-carrier protein] reductase / trans-2-enoyl-CoA reductase (NAD+): BFX80_02885. Alternatively: Decanoyl-[acp] + NADP+ <=> trans-Dec-2-enoyl-[acp] + NADPH + H+ (R04962, EC 1.3.1.10). Catalysed by enoyl-[acyl-carrier protein] reductase I: BFX80_07625.
17) Decanoyl-[acp] + Malonyl-[acyl-carrier protein] <=> 3-Oxododecanoyl-[acp]. Decanoyl-[acp] + Malonyl-[acyl-carrier protein] <=> 3-Oxododecanoyl-[acp] + CO2 + Acyl-carrier protein (R04963, EC 2.3.1.179, 2.3.1.41). Catalysed by 3-oxoacyl-[acyl-carrier-protein] synthase I: BFX80_00760, BFX80_03725; 3-oxoacyl-[acyl-carrier-protein] synthase II: BFX80_03710, BFX80_12680.
18) 3-Oxododecanoyl-[acp] <=> (3R)-3-Hydroxydodecanoyl-[acyl-carrier protein]. (3R)-3-Hydroxydodecanoyl-[acyl-carrier protein] + NADP+ <=> 3-Oxododecanoyl-[acp] + NADPH + H+ (R04964, EC 1.1.1.100). Catalysed by 3-oxoacyl-[acyl-carrier protein] reductase: BFX80_03715, fabG, BFX80_06885, BFX80_07155, BFX80_10670, BFX80_10675, BFX80_12950.
19) (3R)-3-Hydroxydodecanoyl-[acyl-carrier protein] <=> trans-Dodec-2-enoyl-[acp]. (3R)-3-Hydroxydodecanoyl-[acyl-carrier protein] <=> trans-Dodec-2-enoyl-[acp] + H2O (R04965, EC 4.2.1.59). Catalysed by 3-hydroxyacyl-[acyl-carrier protein] dehydratase / trans-2-decenoyl-[acyl-carrier protein] isomerase: BFX80_00765; 3-hydroxyacyl-[acyl-carrier-protein] dehydratase: BFX80_01670.
20) trans-Dodec-2-enoyl-[acp] <=> Dodecanoyl-[acyl-carrier protein]. Dodecanoyl-[acyl-carrier protein] + NAD+ <=> trans-Dodec-2-enoyl-[acp] + NADH + H+ (R04724, EC 1.3.1.9). Catalysed by enoyl-[acyl-carrier protein] reductase I: BFX80_07625; enoyl-[acyl-carrier protein] reductase / trans-2-enoyl-CoA reductase (NAD+): BFX80_02885. Alternatively: Dodecanoyl-[acyl-carrier protein] + NADP+ <=> trans-Dodec-2-enoyl-[acp] + NADPH + H+ (R04725, EC 1.3.1.10). Catalysed by enoyl-[acyl-carrier protein] reductase I: BFX80_07625.
21) Dodecanoyl-[acyl-carrier protein] + Malonyl-[acyl-carrier protein] <=> 3-Oxotetradecanoyl-[acp]. Dodecanoyl-[acyl-carrier protein] + Malonyl-[acyl-carrier protein] <=> 3-Oxotetradecanoyl-[acp] + CO2 + Acyl-carrier protein (R04726, EC 2.3.1.179, 2.3.1.41). Catalysed by 3-oxoacyl-[acyl-carrier-protein] synthase I: BFX80_00760, BFX80_03725; 3-oxoacyl-[acyl-carrier-protein] synthase II: BFX80_03710, BFX80_12680.
22) 3-Oxotetradecanoyl-[acp] <=> (3R)-3-Hydroxytetradecanoyl-[acyl-carrier protein]. (3R)-3-Hydroxytetradecanoyl-[acyl-carrier protein] + NADP+ <=> 3-Oxotetradecanoyl-[acp] + NADPH + H+ (R04566, EC 1.1.1.100). Catalysed by 3-oxoacyl-[acyl-carrier protein] reductase: BFX80_03715, fabG, BFX80_06885, BFX80_07155, BFX80_10670, BFX80_10675, BFX80_12950.
23) (3R)-3-Hydroxytetradecanoyl-[acyl-carrier protein] <=> trans-Tetradec-2-enoyl-[acp]. (3R)-3-Hydroxytetradecanoyl-[acyl-carrier protein] <=> trans-Tetradec-2-enoyl-[acp] + H2O (R04568, EC 4.2.1.59). Catalysed by 3-hydroxyacyl-[acyl-carrier protein] dehydratase / trans-2-decenoyl-[acyl-carrier protein] isomerase: BFX80_00765; 3-hydroxyacyl-[acyl-carrier-protein] dehydratase: BFX80_01670.
24) trans-Tetradec-2-enoyl-[acp] <=> Tetradecanoyl-[acp]. Tetradecanoyl-[acp] + NAD+ <=> trans-Tetradec-2-enoyl-[acp] + NADH + H+ (R04966, EC 1.3.1.9). Catalysed by enoyl-[acyl-carrier protein] reductase I: BFX80_07625; enoyl-[acyl-carrier protein] reductase / trans-2-enoyl-CoA reductase (NAD+): BFX80_02885. Alternatively: Tetradecanoyl-[acp] + NADP+ <=> trans-Tetradec-2-enoyl-[acp] + NADPH + H+ (R04967, EC 1.3.1.10). Catalysed by enoyl-[acyl-carrier protein] reductase I: BFX80_07625.
25) Tetradecanoyl-[acp] + Malonyl-[acyl-carrier protein] <=> 3-Oxohexadecanoyl-[acp]. Tetradecanoyl-[acp] + Malonyl-[acyl-carrier protein] <=> 3-Oxohexadecanoyl-[acp] + CO2 + Acyl-carrier protein (R04968, EC 2.3.1.179, 2.3.1.41). Catalysed by 3-oxoacyl-[acyl-carrier-protein] synthase I: BFX80_00760, BFX80_03725; 3-oxoacyl-[acyl-carrier-protein] synthase II: BFX80_03710, BFX80_12680.
26) 3-Oxohexadecanoyl-[acp] <=> (3R)-3-Hydroxypalmitoyl-[acyl-carrier protein]. (3R)-3-Hydroxypalmitoyl-[acyl-carrier protein] + NADP+ <=> 3-Oxohexadecanoyl-[acp] + NADPH + H+ (R04543, EC 1.1.1.100). Catalysed by 3-oxoacyl-[acyl-carrier protein] reductase: BFX80_03715, fabG, BFX80_06885, BFX80_07155, BFX80_10670, BFX80_10675, BFX80_12950.
27) (3R)-3-Hydroxypalmitoyl-[acyl-carrier protein] <=> trans-Hexadec-2-enoyl-[acp]. (3R)-3-Hydroxypalmitoyl-[acyl-carrier protein] <=> trans-Hexadec-2-enoyl-[acp] + H2O (R04544, EC 4.2.1.59). Catalysed by 3-hydroxyacyl-[acyl-carrier protein] dehydratase / trans-2-decenoyl-[acyl-carrier protein] isomerase: BFX80_00765; 3-hydroxyacyl-[acyl-carrier-protein] dehydratase: BFX80_01670.
28) trans-Hexadec-2-enoyl-[acp] <=> Hexadecanoyl-[acp]. Hexadecanoyl-[acp] + NAD+ <=> trans-Hexadec-2-enoyl-[acp] + NADH + H+ (R04969, EC 1.3.1.9). Catalysed by enoyl-[acyl-carrier protein] reductase I: BFX80_07625; enoyl-[acyl-carrier protein] reductase / trans-2-enoyl-CoA reductase (NAD+): BFX80_02885. Alternatively: Hexadecanoyl-[acp] + NADP+ <=> trans-Hexadec-2-enoyl-[acp] + NADPH + H+ (R04970, EC 1.3.1.10). Catalysed by enoyl-[acyl-carrier protein] reductase I: BFX80_07625.

## beta-Oxidation (module M00087, complete in this genome)
1) Palmitoyl-CoA <=> trans-Hexadec-2-enoyl-CoA. Palmitoyl-CoA + FAD <=> trans-Hexadec-2-enoyl-CoA + FADH2 (R01279, EC 1.3.99.-). Catalysed by acyl-CoA dehydrogenase: fadE (BFX80_13985).
2) trans-Hexadec-2-enoyl-CoA <=> (S)-3-Hydroxyhexadecanoyl-CoA. (S)-3-Hydroxyhexadecanoyl-CoA <=> trans-Hexadec-2-enoyl-CoA + H2O (R04738, EC 4.2.1.17). Catalysed by 3-hydroxyacyl-CoA dehydrogenase / enoyl-CoA hydratase / 3-hydroxybutyryl-CoA epimerase / enoyl-CoA isomerase: BFX80_14165.
3) (S)-3-Hydroxyhexadecanoyl-CoA <=> 3-Oxopalmitoyl-CoA. (S)-3-Hydroxyhexadecanoyl-CoA + NAD+ <=> 3-Oxopalmitoyl-CoA + NADH + H+ (R04737, EC 1.1.1.35). Catalysed by 3-hydroxyacyl-CoA dehydrogenase / enoyl-CoA hydratase / 3-hydroxybutyryl-CoA epimerase / enoyl-CoA isomerase: BFX80_14165.
4) 3-Oxopalmitoyl-CoA <=> Tetradecanoyl-CoA + Acetyl-CoA. Tetradecanoyl-CoA + Acetyl-CoA <=> CoA + 3-Oxopalmitoyl-CoA (R03991, EC 2.3.1.16). Catalysed by acetyl-CoA acyltransferase: fadA (BFX80_14160).
5) Tetradecanoyl-CoA <=> trans-Tetradec-2-enoyl-CoA. Tetradecanoyl-CoA + FAD <=> trans-Tetradec-2-enoyl-CoA + FADH2 (R03990, EC 1.3.99.-). Catalysed by acyl-CoA dehydrogenase: fadE.
6) trans-Tetradec-2-enoyl-CoA <=> (S)-3-Hydroxytetradecanoyl-CoA. (S)-3-Hydroxytetradecanoyl-CoA <=> trans-Tetradec-2-enoyl-CoA + H2O (R04740, EC 4.2.1.17). Catalysed by 3-hydroxyacyl-CoA dehydrogenase / enoyl-CoA hydratase / 3-hydroxybutyryl-CoA epimerase / enoyl-CoA isomerase: BFX80_14165.
7) (S)-3-Hydroxytetradecanoyl-CoA <=> 3-Oxotetradecanoyl-CoA. (S)-3-Hydroxytetradecanoyl-CoA + NAD+ <=> 3-Oxotetradecanoyl-CoA + NADH (R04739, EC 1.1.1.35). Catalysed by 3-hydroxyacyl-CoA dehydrogenase / enoyl-CoA hydratase / 3-hydroxybutyryl-CoA epimerase / enoyl-CoA isomerase: BFX80_14165.
8) 3-Oxotetradecanoyl-CoA <=> Lauroyl-CoA + Acetyl-CoA. Lauroyl-CoA + Acetyl-CoA <=> CoA + 3-Oxotetradecanoyl-CoA (R03858, EC 2.3.1.16). Catalysed by acetyl-CoA acyltransferase: fadA.
9) Lauroyl-CoA <=> 2-trans-Dodecenoyl-CoA. Lauroyl-CoA + FAD <=> 2-trans-Dodecenoyl-CoA + FADH2 (R03857, EC 1.3.99.-). Catalysed by acyl-CoA dehydrogenase: fadE.
10) 2-trans-Dodecenoyl-CoA <=> (S)-3-Hydroxydodecanoyl-CoA. (S)-3-Hydroxydodecanoyl-CoA <=> 2-trans-Dodecenoyl-CoA + H2O (R04170, EC 4.2.1.17). Catalysed by 3-hydroxyacyl-CoA dehydrogenase / enoyl-CoA hydratase / 3-hydroxybutyryl-CoA epimerase / enoyl-CoA isomerase: BFX80_14165.
11) (S)-3-Hydroxydodecanoyl-CoA <=> 3-Oxododecanoyl-CoA. (S)-3-Hydroxydodecanoyl-CoA + NAD+ <=> 3-Oxododecanoyl-CoA + NADH + H+ (R04741, EC 1.1.1.35). Catalysed by 3-hydroxyacyl-CoA dehydrogenase / enoyl-CoA hydratase / 3-hydroxybutyryl-CoA epimerase / enoyl-CoA isomerase: BFX80_14165.
12) 3-Oxododecanoyl-CoA <=> Decanoyl-CoA + Acetyl-CoA. Decanoyl-CoA + Acetyl-CoA <=> CoA + 3-Oxododecanoyl-CoA (R04742, EC 2.3.1.16). Catalysed by acetyl-CoA acyltransferase: fadA.
13) Decanoyl-CoA <=> trans-Dec-2-enoyl-CoA. Decanoyl-CoA + FAD <=> trans-Dec-2-enoyl-CoA + FADH2 (R04754, EC 1.3.99.-). Catalysed by acyl-CoA dehydrogenase: fadE.
14) trans-Dec-2-enoyl-CoA <=> (S)-Hydroxydecanoyl-CoA. (S)-Hydroxydecanoyl-CoA <=> trans-Dec-2-enoyl-CoA + H2O (R04744, EC 4.2.1.17). Catalysed by 3-hydroxyacyl-CoA dehydrogenase / enoyl-CoA hydratase / 3-hydroxybutyryl-CoA epimerase / enoyl-CoA isomerase: BFX80_14165.
15) (S)-Hydroxydecanoyl-CoA <=> 3-Oxodecanoyl-CoA. Reaction R04743. No gene is listed for this step.
16) 3-Oxodecanoyl-CoA <=> Octanoyl-CoA + Acetyl-CoA. Octanoyl-CoA + Acetyl-CoA <=> CoA + 3-Oxodecanoyl-CoA (R03778, EC 2.3.1.16). Catalysed by acetyl-CoA acyltransferase: fadA.
17) Octanoyl-CoA <=> trans-Oct-2-enoyl-CoA. Octanoyl-CoA + FAD <=> trans-Oct-2-enoyl-CoA + FADH2 (R03777, EC 1.3.99.-). Catalysed by acyl-CoA dehydrogenase: fadE.
18) trans-Oct-2-enoyl-CoA <=> (S)-3-Hydroxyoctanoyl-CoA. (S)-3-Hydroxyoctanoyl-CoA <=> trans-Oct-2-enoyl-CoA + H2O (R04746, EC 4.2.1.17). Catalysed by 3-hydroxyacyl-CoA dehydrogenase / enoyl-CoA hydratase / 3-hydroxybutyryl-CoA epimerase / enoyl-CoA isomerase: BFX80_14165.
19) (S)-3-Hydroxyoctanoyl-CoA <=> 3-Oxooctanoyl-CoA. (S)-3-Hydroxyoctanoyl-CoA + NAD+ <=> 3-Oxooctanoyl-CoA + NADH + H+ (R04745, EC 1.1.1.35). Catalysed by 3-hydroxyacyl-CoA dehydrogenase / enoyl-CoA hydratase / 3-hydroxybutyryl-CoA epimerase / enoyl-CoA isomerase: BFX80_14165.
20) 3-Oxooctanoyl-CoA <=> Hexanoyl-CoA + Acetyl-CoA. Hexanoyl-CoA + Acetyl-CoA <=> CoA + 3-Oxooctanoyl-CoA (R04747, EC 2.3.1.16). Catalysed by acetyl-CoA acyltransferase: fadA.
21) Hexanoyl-CoA <=> trans-Hex-2-enoyl-CoA. Hexanoyl-CoA + FAD <=> trans-Hex-2-enoyl-CoA + FADH2 (R04751, EC 1.3.99.-). Catalysed by acyl-CoA dehydrogenase: fadE.
22) trans-Hex-2-enoyl-CoA <=> (S)-Hydroxyhexanoyl-CoA. (S)-Hydroxyhexanoyl-CoA <=> trans-Hex-2-enoyl-CoA + H2O (R04749, EC 4.2.1.17). Catalysed by 3-hydroxyacyl-CoA dehydrogenase / enoyl-CoA hydratase / 3-hydroxybutyryl-CoA epimerase / enoyl-CoA isomerase: BFX80_14165.
23) (S)-Hydroxyhexanoyl-CoA <=> 3-Oxohexanoyl-CoA. (S)-Hydroxyhexanoyl-CoA + NAD+ <=> 3-Oxohexanoyl-CoA + NADH + H+ (R04748, EC 1.1.1.35). Catalysed by 3-hydroxyacyl-CoA dehydrogenase / enoyl-CoA hydratase / 3-hydroxybutyryl-CoA epimerase / enoyl-CoA isomerase: BFX80_14165.
24) 3-Oxohexanoyl-CoA <=> Butanoyl-CoA + Acetyl-CoA. Acetyl-CoA + Butanoyl-CoA <=> CoA + 3-Oxohexanoyl-CoA (R01177, EC 2.3.1.16, 2.3.1.9). Catalysed by acetyl-CoA C-acetyltransferase: BFX80_14370, BFX80_16410; acetyl-CoA acyltransferase: fadA.
25) Butanoyl-CoA <=> Crotonoyl-CoA. Butanoyl-CoA + FAD <=> FADH2 + Crotonoyl-CoA (R01175, EC 1.3.99.-). Catalysed by acyl-CoA dehydrogenase: fadE.
26) Crotonoyl-CoA <=> (S)-3-Hydroxybutanoyl-CoA. (S)-3-Hydroxybutanoyl-CoA <=> Crotonoyl-CoA + H2O (R03026, EC 4.2.1.17). Catalysed by 3-hydroxyacyl-CoA dehydrogenase / enoyl-CoA hydratase / 3-hydroxybutyryl-CoA epimerase / enoyl-CoA isomerase: BFX80_14165.
27) (S)-3-Hydroxybutanoyl-CoA <=> Acetoacetyl-CoA. (S)-3-Hydroxybutanoyl-CoA + NAD+ <=> Acetoacetyl-CoA + NADH + H+ (R01975, EC 1.1.1.35). Catalysed by 3-hydroxyacyl-CoA dehydrogenase / enoyl-CoA hydratase / 3-hydroxybutyryl-CoA epimerase / enoyl-CoA isomerase: BFX80_14165.
28) Acetoacetyl-CoA <=> Acetyl-CoA. 2 Acetyl-CoA <=> CoA + Acetoacetyl-CoA (R00238, EC 2.3.1.16, 2.3.1.9). Catalysed by acetyl-CoA C-acetyltransferase: BFX80_14370, BFX80_16410; acetyl-CoA acyltransferase: fadA.

## Tetrahydrofolate biosynthesis, GTP => THF (module M00126, complete in this genome)
1) GTP <=> Formamidopyrimidine nucleoside triphosphate. GTP + H2O <=> Formamidopyrimidine nucleoside triphosphate (R00428, EC 3.5.4.16). Catalysed by GTP cyclohydrolase IA: BFX80_13160; GTP cyclohydrolase IB: BFX80_06395.
2) Formamidopyrimidine nucleoside triphosphate <=> 2,5-Diaminopyrimidine nucleoside triphosphate. Formamidopyrimidine nucleoside triphosphate + H2O <=> 2,5-Diaminopyrimidine nucleoside triphosphate + Formate (R05046, EC 3.5.4.16). Catalysed by GTP cyclohydrolase IA: BFX80_13160; GTP cyclohydrolase IB: BFX80_06395.
3) 2,5-Diaminopyrimidine nucleoside triphosphate <=> 2,5-Diamino-6-(5'-triphosphoryl-3',4'-trihydroxy-2'-oxopentyl)-amino-4-oxopyrimidine (R05048, EC 3.5.4.16). Catalysed by GTP cyclohydrolase IA: BFX80_13160; GTP cyclohydrolase IB: BFX80_06395.
4) 2,5-Diamino-6-(5'-triphosphoryl-3',4'-trihydroxy-2'-oxopentyl)-amino-4-oxopyrimidine <=> 7,8-Dihydroneopterin 3'-triphosphate. 7,8-Dihydroneopterin 3'-triphosphate + H2O <=> 2,5-Diamino-6-(5'-triphosphoryl-3',4'-trihydroxy-2'-oxopentyl)-amino-4-oxopyrimidine (R04639, EC 3.5.4.16). Catalysed by GTP cyclohydrolase IA: BFX80_13160; GTP cyclohydrolase IB: BFX80_06395.
5) 7,8-Dihydroneopterin 3'-triphosphate <=> Dihydroneopterin phosphate. Reaction R04638. No gene is listed for this step.
6) Dihydroneopterin phosphate <=> 7,8-Dihydroneopterin. Reaction R04621. No gene is listed for this step.
- Alternative to steps 5-6: 7,8-Dihydroneopterin 3'-triphosphate <=> 7,8-Dihydroneopterin. 7,8-Dihydroneopterin 3'-triphosphate + 3 H2O <=> 7,8-Dihydroneopterin + 3 Orthophosphate (R04620, EC 3.1.3.1). Catalysed by alkaline phosphatase D: BFX80_14480.
7) 7,8-Dihydroneopterin <=> 6-(Hydroxymethyl)-7,8-dihydropterin. 7,8-Dihydroneopterin <=> Glycolaldehyde + 6-(Hydroxymethyl)-7,8-dihydropterin (R03504, EC 4.1.2.25). Catalysed by 7,8-dihydroneopterin aldolase/epimerase/oxygenase: BFX80_02195.
8) 6-(Hydroxymethyl)-7,8-dihydropterin <=> 6-Hydroxymethyl-7,8-dihydropterin diphosphate. ATP + 6-(Hydroxymethyl)-7,8-dihydropterin <=> AMP + 6-Hydroxymethyl-7,8-dihydropterin diphosphate (R03503, EC 2.7.6.3). Catalysed by 2-amino-4-hydroxy-6-hydroxymethyldihydropteridine diphosphokinase: BFX80_02200, BFX80_16390.
9) From the product of step 7: 6-(Hydroxymethyl)-7,8-dihydropterin <=> Dihydropteroate. 6-(Hydroxymethyl)-7,8-dihydropterin + 4-Aminobenzoate <=> Dihydropteroate + H2O (R03066, EC 2.5.1.15). Catalysed by dihydropteroate synthase: BFX80_16475.
10) From the product of step 8: 6-Hydroxymethyl-7,8-dihydropterin diphosphate <=> Dihydropteroate. 6-Hydroxymethyl-7,8-dihydropterin diphosphate + 4-Aminobenzoate <=> Diphosphate + Dihydropteroate (R03067, EC 2.5.1.15). Catalysed by dihydropteroate synthase: BFX80_16475.
11) Dihydropteroate <=> Dihydrofolate. ATP + Dihydropteroate + L-Glutamate <=> ADP + Orthophosphate + Dihydrofolate (R02237, EC 6.3.2.12, 6.3.2.17). Catalysed by dihydrofolate synthase / folylpolyglutamate synthase: BFX80_12060.
12) Dihydrofolate <=> Tetrahydrofolate. Tetrahydrofolate + NAD+ <=> Dihydrofolate + NADH + H+ (R00936, EC 1.5.1.3). Catalysed by dihydrofolate reductase: BFX80_03955; dihydromonapterin reductase / dihydrofolate reductase: BFX80_01730. Alternatively: Tetrahydrofolate + NADP+ <=> Dihydrofolate + NADPH + H+ (R00939, EC 1.5.1.3). Catalysed by dihydrofolate reductase: BFX80_03955; dihydromonapterin reductase / dihydrofolate reductase: BFX80_01730.

## Pentose phosphate pathway (Pentose phosphate cycle) (module M00004, complete in this genome)
1) beta-D-Glucose 6-phosphate <=> D-Glucono-1,5-lactone 6-phosphate. beta-D-Glucose 6-phosphate + NADP+ <=> D-Glucono-1,5-lactone 6-phosphate + NADPH + H+ (R02736, EC 1.1.1.363, 1.1.1.49). Catalysed by glucose-6-phosphate 1-dehydrogenase: BFX80_13385. Alternatively: beta-D-Glucose 6-phosphate + NAD+ <=> D-Glucono-1,5-lactone 6-phosphate + NADH + H+ (R10907, EC 1.1.1.363). Catalysed by glucose-6-phosphate 1-dehydrogenase: BFX80_13385.
2) D-Glucono-1,5-lactone 6-phosphate <=> 6-Phospho-D-gluconate. D-Glucono-1,5-lactone 6-phosphate + H2O <=> 6-Phospho-D-gluconate (R02035, EC 3.1.1.31). Catalysed by 6-phosphogluconolactonase: BFX80_13380.
3) 6-Phospho-D-gluconate <=> D-Ribulose 5-phosphate. 6-Phospho-D-gluconate + NADP+ <=> D-Ribulose 5-phosphate + CO2 + NADPH + H+ (R01528, EC 1.1.1.44). Catalysed by 6-phosphogluconate dehydrogenase: BFX80_15415. Alternatively: 6-Phospho-D-gluconate + NAD+ <=> D-Ribulose 5-phosphate + CO2 + NADH + H+ (R10221, EC 1.1.1.343). Catalysed by 6-phosphogluconate dehydrogenase: BFX80_15415.
4) D-Ribulose 5-phosphate <=> D-Xylulose 5-phosphate (R01529, EC 5.1.3.1). Catalysed by ribulose-phosphate 3-epimerase: BFX80_14065.
5) From the product of step 3: D-Ribulose 5-phosphate <=> D-Ribose 5-phosphate. D-Ribose 5-phosphate <=> D-Ribulose 5-phosphate (R01056, EC 5.3.1.6). Catalysed by ribose 5-phosphate isomerase A: BFX80_17065.
6) D-Ribose 5-phosphate + D-Xylulose 5-phosphate <=> Sedoheptulose 7-phosphate + D-Glyceraldehyde 3-phosphate. Sedoheptulose 7-phosphate + D-Glyceraldehyde 3-phosphate <=> D-Ribose 5-phosphate + D-Xylulose 5-phosphate (R01641, EC 2.2.1.1). Catalysed by transketolase: BFX80_00380.
7) Sedoheptulose 7-phosphate + D-Glyceraldehyde 3-phosphate <=> D-Erythrose 4-phosphate + D-Fructose 6-phosphate (R08575, EC 2.2.1.2). Catalysed by transaldolase: BFX80_14400.
8) D-Erythrose 4-phosphate + D-Xylulose 5-phosphate <=> D-Fructose 6-phosphate + D-Glyceraldehyde 3-phosphate. D-Fructose 6-phosphate + D-Glyceraldehyde 3-phosphate <=> D-Erythrose 4-phosphate + D-Xylulose 5-phosphate (R01067, EC 2.2.1.1). Catalysed by transketolase: BFX80_00380.
9) D-Fructose 6-phosphate <=> alpha-D-Glucose 6-phosphate. alpha-D-Glucose 6-phosphate <=> D-Fructose 6-phosphate (R13199, EC 5.3.1.9). Catalysed by glucose-6-phosphate isomerase: BFX80_03995, BFX80_05730.
10) alpha-D-Glucose 6-phosphate <=> beta-D-Glucose 6-phosphate (R02739, EC 5.1.3.15, 5.3.1.9). Catalysed by glucose-6-phosphate 1-epimerase: BFX80_04000; glucose-6-phosphate isomerase: BFX80_03995, BFX80_05730.

## Citrate cycle (TCA cycle, Krebs cycle) (module M00009, complete in this genome)
1) Acetyl-CoA + Oxaloacetate <=> Citrate. Citrate + CoA <=> Acetyl-CoA + H2O + Oxaloacetate (R00351, EC 2.3.3.1, 2.3.3.5). Catalysed by citrate synthase: BFX80_14605; 2-methylcitrate synthase: BFX80_14300.
2) Citrate <=> Isocitrate. Citrate <=> cis-Aconitate + H2O (R01325, EC 4.2.1.3). Catalysed by aconitate hydratase: BFX80_01545; aconitate hydratase 2 / 2-methylisocitrate dehydratase: BFX80_04820. Then: Isocitrate <=> cis-Aconitate + H2O (R01900, EC 4.2.1.3). Catalysed by aconitate hydratase: BFX80_01545; aconitate hydratase 2 / 2-methylisocitrate dehydratase: BFX80_04820. Alternatively: Citrate <=> Isocitrate (R01324, EC 4.2.1.3). Catalysed by aconitate hydratase: BFX80_01545; aconitate hydratase 2 / 2-methylisocitrate dehydratase: BFX80_04820.
3) Isocitrate <=> 2-Oxoglutarate. Isocitrate + NADP+ <=> Oxalosuccinate + NADPH + H+ (R01899, EC 1.1.1.42). Catalysed by isocitrate dehydrogenase: BFX80_03605. Then: Oxalosuccinate <=> 2-Oxoglutarate + CO2 (R00268, EC 1.1.1.42). Catalysed by isocitrate dehydrogenase: BFX80_03605. Alternatively: Isocitrate + NADP+ <=> 2-Oxoglutarate + CO2 + NADPH + H+ (R00267, EC 1.1.1.42). Catalysed by isocitrate dehydrogenase: BFX80_03605.
4) 2-Oxoglutarate + Enzyme N6-(lipoyl)lysine => [Dihydrolipoyllysine-residue succinyltransferase] S-succinyldihydrolipoyllysine. 2-Oxoglutarate + Thiamin diphosphate <=> 3-Carboxy-1-hydroxypropyl-ThPP + CO2 (R00621, EC 1.2.4.2). Catalysed by 2-oxoglutarate dehydrogenase E1 component: BFX80_14580. Then: 3-Carboxy-1-hydroxypropyl-ThPP + Enzyme N6-(lipoyl)lysine <=> [Dihydrolipoyllysine-residue succinyltransferase] S-succinyldihydrolipoyllysine + Thiamin diphosphate (R03316, EC 1.2.4.2). Catalysed by 2-oxoglutarate dehydrogenase E1 component: BFX80_14580. Alternatively: 2-Oxoglutarate + Enzyme N6-(lipoyl)lysine <=> [Dihydrolipoyllysine-residue succinyltransferase] S-succinyldihydrolipoyllysine + CO2 (R01700, EC 1.2.4.2). Catalysed by 2-oxoglutarate dehydrogenase E1 component: BFX80_14580.
5) [Dihydrolipoyllysine-residue succinyltransferase] S-succinyldihydrolipoyllysine => Succinyl-CoA + Enzyme N6-(dihydrolipoyl)lysine. Succinyl-CoA + Enzyme N6-(dihydrolipoyl)lysine <=> CoA + [Dihydrolipoyllysine-residue succinyltransferase] S-succinyldihydrolipoyllysine (R02570, EC 2.3.1.61). Catalysed by 2-oxoglutarate dehydrogenase E2 component (dihydrolipoamide succinyltransferase): BFX80_14575.
6) Enzyme N6-(dihydrolipoyl)lysine <=> Enzyme N6-(lipoyl)lysine. Enzyme N6-(dihydrolipoyl)lysine + NAD+ <=> Enzyme N6-(lipoyl)lysine + NADH + H+ (R07618, EC 1.8.1.4). Catalysed by dihydrolipoyl dehydrogenase: BFX80_11455, BFX80_14570.
7) Succinyl-CoA <=> Succinate. ATP + Succinate + CoA <=> ADP + Orthophosphate + Succinyl-CoA (R00405, EC 6.2.1.5). Catalysed by succinyl-CoA synthetase alpha subunit: BFX80_14560; succinyl-CoA synthetase beta subunit: BFX80_14565.
8) Succinate <=> Fumarate. Quinone + Succinate <=> Hydroquinone + Fumarate (R02164, EC 1.3.5.1). Catalysed by succinate dehydrogenase flavoprotein subunit: BFX80_14590; succinate dehydrogenase iron-sulfur subunit: BFX80_14585; succinate dehydrogenase cytochrome b subunit: BFX80_14600; succinate dehydrogenase membrane anchor subunit: BFX80_14595.
9) Fumarate <=> (S)-Malate. (S)-Malate <=> Fumarate + H2O (R01082, EC 4.2.1.2). Catalysed by fumarate hydratase, class I: BFX80_08035; fumarate hydratase, class II: aspA (BFX80_05210).
10) (S)-Malate <=> Oxaloacetate. (S)-Malate + Quinone <=> Oxaloacetate + Hydroquinone (R00361, EC 1.1.5.4). Catalysed by malate dehydrogenase (quinone): BFX80_03910.

## Valine/isoleucine biosynthesis, pyruvate => valine / 2-oxobutanoate => isoleucine (module M00019, complete in this genome)
1) Pyruvate <=> (S)-2-Acetolactate. (S)-2-Acetolactate + CO2 <=> 2 Pyruvate (R00226, EC 2.2.1.6). Catalysed by acetolactate synthase I/II/III large subunit: BFX80_01025, BFX80_08190, BFX80_08275; acetolactate synthase I/III small subunit: BFX80_01030.
2) (S)-2-Acetolactate <=> 3-Hydroxy-3-methyl-2-oxobutanoic acid (R05071, EC 1.1.1.86). Catalysed by ketol-acid reductoisomerase: BFX80_01040.
3) 3-Hydroxy-3-methyl-2-oxobutanoic acid => (R)-2,3-Dihydroxy-3-methylbutanoate. (R)-2,3-Dihydroxy-3-methylbutanoate + NADP+ <=> 3-Hydroxy-3-methyl-2-oxobutanoic acid + NADPH + H+ (R04440, EC 1.1.1.86). Catalysed by ketol-acid reductoisomerase: BFX80_01040.
- Alternative to steps 2-3: (S)-2-Acetolactate => (R)-2,3-Dihydroxy-3-methylbutanoate. (R)-2,3-Dihydroxy-3-methylbutanoate + NADP+ <=> (S)-2-Acetolactate + NADPH + H+ (R04439, EC 1.1.1.86). Catalysed by ketol-acid reductoisomerase: BFX80_01040.
4) (R)-2,3-Dihydroxy-3-methylbutanoate <=> 3-Methyl-2-oxobutanoic acid. (R)-2,3-Dihydroxy-3-methylbutanoate <=> 3-Methyl-2-oxobutanoic acid + H2O (R04441, EC 4.2.1.9). Catalysed by dihydroxy-acid dehydratase: BFX80_04360.
5) 3-Methyl-2-oxobutanoic acid <=> L-Valine. L-Valine + 2-Oxoglutarate <=> 3-Methyl-2-oxobutanoic acid + L-Glutamate (R01214, EC 2.6.1.42). Catalysed by branched-chain amino acid aminotransferase: BFX80_15805.
6) New starting compound: 2-Oxobutanoate <=> (S)-2-Aceto-2-hydroxybutanoate. Pyruvate + 2-Oxobutanoate <=> (S)-2-Aceto-2-hydroxybutanoate + CO2 (R08648, EC 2.2.1.6). Catalysed by acetolactate synthase I/II/III large subunit: BFX80_01025, BFX80_08190, BFX80_08275; acetolactate synthase I/III small subunit: BFX80_01030.
7) (S)-2-Aceto-2-hydroxybutanoate <=> (R)-3-Hydroxy-3-methyl-2-oxopentanoate (R05069, EC 1.1.1.86). Catalysed by ketol-acid reductoisomerase: BFX80_01040.
8) (R)-3-Hydroxy-3-methyl-2-oxopentanoate => (R)-2,3-Dihydroxy-3-methylpentanoate. (R)-2,3-Dihydroxy-3-methylpentanoate + NADP+ <=> (R)-3-Hydroxy-3-methyl-2-oxopentanoate + NADPH + H+ (R05068, EC 1.1.1.86). Catalysed by ketol-acid reductoisomerase: BFX80_01040.
9) (R)-2,3-Dihydroxy-3-methylpentanoate <=> (S)-3-Methyl-2-oxopentanoic acid. (R)-2,3-Dihydroxy-3-methylpentanoate <=> (S)-3-Methyl-2-oxopentanoic acid + H2O (R05070, EC 4.2.1.9). Catalysed by dihydroxy-acid dehydratase: BFX80_04360.
10) (S)-3-Methyl-2-oxopentanoic acid <=> L-Isoleucine. L-Isoleucine + 2-Oxoglutarate <=> (S)-3-Methyl-2-oxopentanoic acid + L-Glutamate (R02199, EC 2.6.1.42). Catalysed by branched-chain amino acid aminotransferase: BFX80_15805.
